# Metabolic pathways - Microcaecilia unicolor (part 6 of 14)
KEGG pathway muo01100
Organism: Microcaecilia unicolor (Eukaryotes > Animals > Amphibians > Gymnophiona)
Projected from a reference pathway through KEGG orthologs, so not all of it need apply to this organism.

[Bile acid biosynthesis, cholesterol => cholate/chenodeoxycholate (module M00104, partly present)]
18) 3alpha,7alpha-Dihydroxy-5beta-cholestane <=> 3alpha,7alpha,26-Trihydroxy-5beta-cholestane. 3alpha,7alpha-Dihydroxy-5beta-cholestane + Oxygen + 2 H+ + 2 Reduced adrenal ferredoxin <=> 3alpha,7alpha,26-Trihydroxy-5beta-cholestane + H2O + 2 Oxidized adrenal ferredoxin (R04806, EC 1.14.15.15). Catalysed by cholestanetriol 26-monooxygenase: 115474647.
19) 3alpha,7alpha,26-Trihydroxy-5beta-cholestane <=> 3alpha,7alpha-Dihydroxy-5beta-cholestan-26-al (R08758, EC 1.14.15.15). Catalysed by cholestanetriol 26-monooxygenase: 115474647.
20) 3alpha,7alpha-Dihydroxy-5beta-cholestan-26-al <=> 3alpha,7alpha-Dihydroxy-5beta-cholestanate. 3alpha,7alpha-Dihydroxy-5beta-cholestan-26-al + Oxygen + 2 H+ + 2 Reduced adrenal ferredoxin <=> 3alpha,7alpha-Dihydroxy-5beta-cholestanate + H2O + 2 Oxidized adrenal ferredoxin (R08760, EC 1.14.15.15). Catalysed by cholestanetriol 26-monooxygenase: 115474647.
21) 3alpha,7alpha-Dihydroxy-5beta-cholestanate <=> (25R)-3alpha,7alpha-Dihydroxy-5beta-cholestanoyl-CoA. Reaction R08738. No gene is listed for this step.
22) (25R)-3alpha,7alpha-Dihydroxy-5beta-cholestanoyl-CoA <=> (25S)-3alpha,7alpha-Dihydroxy-5beta-cholestanoyl-CoA (R08739, EC 5.1.99.4). Catalysed by alpha-methylacyl-CoA racemase: AMACR.
23) (25S)-3alpha,7alpha-Dihydroxy-5beta-cholestanoyl-CoA <=> (24E)-3alpha,7alpha-Dihydroxy-5beta-cholest-24-enoyl-CoA. Reaction R08740 (ACOX2), as in step 5 of module M00862.
24) (24E)-3alpha,7alpha-Dihydroxy-5beta-cholest-24-enoyl-CoA <=> (24R,25R)-3alpha,7alpha,24-Trihydroxy-5beta-cholestanoyl-CoA. Reaction R04809 (115463217, 115463218), as in step 6 of module M00862.
25) (24R,25R)-3alpha,7alpha,24-Trihydroxy-5beta-cholestanoyl-CoA <=> 3alpha,7alpha-Dihydroxy-5beta-24-oxocholestanoyl-CoA. Reaction R04810 (115463217, 115463218), as in step 7 of module M00862.
26) 3alpha,7alpha-Dihydroxy-5beta-24-oxocholestanoyl-CoA <=> Chenodeoxycholoyl-CoA. Reaction R04811 (SCP2), as in step 8 of module M00862.
27) Chenodeoxycholoyl-CoA <=> Chenodeoxycholate. Chenodeoxycholate + CoA <=> Chenodeoxycholoyl-CoA + H2O (R03974, EC 3.1.2.27). Catalysed by bile acid-CoA:amino acid N-acyltransferase: BAAT; acyl-CoA thioesterase 8: ACOT8.

[Pentose phosphate pathway (Pentose phosphate cycle) (module M00004, partly present)]
1) beta-D-Glucose 6-phosphate <=> D-Glucono-1,5-lactone 6-phosphate. beta-D-Glucose 6-phosphate + NADP+ <=> D-Glucono-1,5-lactone 6-phosphate + NADPH + H+ (R02736, EC 1.1.1.363, 1.1.1.49). Catalysed by glucose-6-phosphate 1-dehydrogenase: G6PD (115463581); hexose-6-phosphate dehydrogenase: H6PD (115482475). Alternatively: beta-D-Glucose 6-phosphate + NAD+ <=> D-Glucono-1,5-lactone 6-phosphate + NADH + H+ (R10907, EC 1.1.1.363). Catalysed by glucose-6-phosphate 1-dehydrogenase: G6PD.
2) D-Glucono-1,5-lactone 6-phosphate <=> 6-Phospho-D-gluconate. D-Glucono-1,5-lactone 6-phosphate + H2O <=> 6-Phospho-D-gluconate (R02035, EC 3.1.1.31). Catalysed by 6-phosphogluconolactonase: PGLS (115466091); hexose-6-phosphate dehydrogenase: H6PD.
3) 6-Phospho-D-gluconate <=> D-Ribulose 5-phosphate. Reaction R01528 or R10221. No gene is listed for this step.
4) D-Ribulose 5-phosphate <=> D-Xylulose 5-phosphate. Reaction R01529 (RPE), as in step 4 of module M00007.
5) From the product of step 3: D-Ribulose 5-phosphate <=> D-Ribose 5-phosphate. Reaction R01056 (RPIA), as in step 5 of module M00007.
6) D-Ribose 5-phosphate + D-Xylulose 5-phosphate <=> Sedoheptulose 7-phosphate + D-Glyceraldehyde 3-phosphate. Reaction R01641 (TKTL1, TKT), as in step 3 of module M00007.
7) Sedoheptulose 7-phosphate + D-Glyceraldehyde 3-phosphate <=> D-Erythrose 4-phosphate + D-Fructose 6-phosphate. Reaction R08575 (TALDO1), as in step 2 of module M00007.
8) D-Erythrose 4-phosphate + D-Xylulose 5-phosphate <=> D-Fructose 6-phosphate + D-Glyceraldehyde 3-phosphate. Reaction R01067 (TKTL1, TKT), as in step 1 of module M00007.
9) D-Fructose 6-phosphate <=> alpha-D-Glucose 6-phosphate. Reaction R13199 (GPI), as in step 2 of module M00001.
10) alpha-D-Glucose 6-phosphate <=> beta-D-Glucose 6-phosphate (R02739, EC 5.3.1.9). Catalysed by glucose-6-phosphate isomerase: GPI.

[Photorespiration (module M00532, partly present)]
1) D-Ribulose 1,5-bisphosphate <=> 2-Phosphoglycolate + 3-Phospho-D-glycerate. Reaction R03140. No gene is listed for this step.
2) 2-Phosphoglycolate <=> Glycolate. 2-Phosphoglycolate + H2O <=> Glycolate + Orthophosphate (R01334, EC 3.1.3.18). Catalysed by phosphoglycolate phosphatase: PGP (115476009).
3) Glycolate + Oxygen <=> Glyoxylate + Hydrogen peroxide (R00475, EC 1.1.3.15). Catalysed by (S)-2-hydroxy-acid oxidase: HAO1 (115465666), HAO2 (115470659).
4) Hydrogen peroxide => Oxygen. 2 Hydrogen peroxide <=> Oxygen + 2 H2O (R00009, EC 1.11.1.6). Catalysed by catalase: 115468786, 115468787, 115468788, 115468789.
5) From the product of step 3: Glyoxylate + L-Glutamate <=> 2-Oxoglutarate + Glycine. Glycine + 2-Oxoglutarate <=> Glyoxylate + L-Glutamate (R00372, EC 2.6.1.44). Catalysed by alanine-glyoxylate transaminase / (R)-3-amino-2-methylpropionate-pyruvate transaminase: AGXT2 (115462930); alanine-glyoxylate transaminase / serine-glyoxylate transaminase / serine-pyruvate transaminase: AGXT (115478497).
* Alternative to step 5: Glyoxylate <=> Glycine. L-Alanine + Glyoxylate <=> Pyruvate + Glycine (R00369, EC 2.6.1.44). Catalysed by alanine-glyoxylate transaminase / (R)-3-amino-2-methylpropionate-pyruvate transaminase: AGXT2; alanine-glyoxylate transaminase / serine-glyoxylate transaminase / serine-pyruvate transaminase: AGXT.
6) Glycine <=> L-Serine. Reaction R00945 (SHMT2, SHMT1), as in step 1 of module M00141.
7) L-Serine + Glyoxylate <=> Hydroxypyruvate + Glycine (R00588, EC 2.6.1.45). Catalysed by alanine-glyoxylate transaminase / serine-glyoxylate transaminase / serine-pyruvate transaminase: AGXT.
8) Hydroxypyruvate <=> D-Glycerate. D-Glycerate + NAD+ <=> Hydroxypyruvate + NADH + H+ (R01388, EC 1.1.1.81). Catalysed by glyoxylate/hydroxypyruvate reductase: 115463657, GRHPR (115463658). Alternatively: D-Glycerate + NADP+ <=> Hydroxypyruvate + NADPH + H+ (R01392, EC 1.1.1.79, 1.1.1.81). Catalysed by glyoxylate/hydroxypyruvate reductase: 115463657, GRHPR.
9) D-Glycerate <=> 3-Phospho-D-glycerate. Reaction R01514. No gene is listed for this step.
10) From the product of step 7: Glycine <=> Ammonia. Reaction R01221 (GLDC, DLD, AMT, GCSH), as in step 4 of module M00621.

[Tetrahydrofolate biosynthesis, GTP => THF (module M00126, partly present)]
1) GTP <=> Formamidopyrimidine nucleoside triphosphate. Reaction R00428 (115464191, GCH1), as in step 1 of module M00842.
2) Formamidopyrimidine nucleoside triphosphate <=> 2,5-Diaminopyrimidine nucleoside triphosphate. Reaction R05046 (115464191, GCH1), as in step 2 of module M00842.
3) 2,5-Diaminopyrimidine nucleoside triphosphate <=> 2,5-Diamino-6-(5'-triphosphoryl-3',4'-trihydroxy-2'-oxopentyl)-amino-4-oxopyrimidine. Reaction R05048 (115464191, GCH1), as in step 3 of module M00842.
4) 2,5-Diamino-6-(5'-triphosphoryl-3',4'-trihydroxy-2'-oxopentyl)-amino-4-oxopyrimidine <=> 7,8-Dihydroneopterin 3'-triphosphate. Reaction R04639 (115464191, GCH1), as in step 4 of module M00842.
5) 7,8-Dihydroneopterin 3'-triphosphate <=> Dihydroneopterin phosphate. Reaction R04638. No gene is listed for this step.
6) Dihydroneopterin phosphate <=> 7,8-Dihydroneopterin. Reaction R04621. No gene is listed for this step.
* Alternative to steps 5-6: 7,8-Dihydroneopterin 3'-triphosphate <=> 7,8-Dihydroneopterin. 7,8-Dihydroneopterin 3'-triphosphate + 3 H2O <=> 7,8-Dihydroneopterin + 3 Orthophosphate (R04620, EC 3.1.3.1). Catalysed by alkaline phosphatase: 115456609, 115458687, 115479234, 115482572.
7) 7,8-Dihydroneopterin <=> 6-(Hydroxymethyl)-7,8-dihydropterin. Reaction R03504. No gene is listed for this step.
8) 6-(Hydroxymethyl)-7,8-dihydropterin <=> 6-Hydroxymethyl-7,8-dihydropterin diphosphate. Reaction R03503. No gene is listed for this step.
9) From the product of step 7: 6-(Hydroxymethyl)-7,8-dihydropterin <=> Dihydropteroate. Reaction R03066. No gene is listed for this step.
10) From the product of step 8: 6-Hydroxymethyl-7,8-dihydropterin diphosphate <=> Dihydropteroate. Reaction R03067. No gene is listed for this step.
11) Dihydropteroate <=> Dihydrofolate. ATP + Dihydropteroate + L-Glutamate <=> ADP + Orthophosphate + Dihydrofolate (R02237, EC 6.3.2.17). Catalysed by folylpolyglutamate synthase: FPGS (115473193).
12) Dihydrofolate <=> Tetrahydrofolate. Tetrahydrofolate + NAD+ <=> Dihydrofolate + NADH + H+ (R00936, EC 1.5.1.3). Catalysed by dihydrofolate reductase: DHFR (115462296), 115477775, 115477806. Alternatively: Tetrahydrofolate + NADP+ <=> Dihydrofolate + NADPH + H+ (R00939, EC 1.5.1.3). Catalysed by dihydrofolate reductase: DHFR, 115477775, 115477806.

[De novo purine biosynthesis, PRPP + glutamine => IMP (module M00048, partly present)]
1) 5-Phospho-alpha-D-ribose 1-diphosphate + L-Glutamine <=> 5-Phosphoribosylamine. 5-Phosphoribosylamine + Diphosphate + L-Glutamate <=> L-Glutamine + 5-Phospho-alpha-D-ribose 1-diphosphate + H2O (R01072, EC 2.4.2.14). Catalysed by amidophosphoribosyltransferase: PPAT (115461544).
2) 5-Phosphoribosylamine <=> 5'-Phosphoribosylglycinamide. ATP + 5-Phosphoribosylamine + Glycine <=> ADP + Orthophosphate + 5'-Phosphoribosylglycinamide (R04144, EC 6.3.4.13). Catalysed by phosphoribosylamine--glycine ligase / phosphoribosylglycinamide formyltransferase / phosphoribosylformylglycinamidine cyclo-ligase: 115458905, 115469475, 115469740.
3) 5'-Phosphoribosylglycinamide <=> 5'-Phosphoribosyl-N-formylglycinamide. 10-Formyltetrahydrofolate + 5'-Phosphoribosylglycinamide <=> Tetrahydrofolate + 5'-Phosphoribosyl-N-formylglycinamide (R04325, EC 2.1.2.2). Catalysed by phosphoribosylamine--glycine ligase / phosphoribosylglycinamide formyltransferase / phosphoribosylformylglycinamidine cyclo-ligase: 115458905, 115469475, 115469740.
4) 5'-Phosphoribosyl-N-formylglycinamide <=> 2-(Formamido)-N1-(5'-phosphoribosyl)acetamidine. ATP + 5'-Phosphoribosyl-N-formylglycinamide + L-Glutamine + H2O <=> ADP + Orthophosphate + 2-(Formamido)-N1-(5'-phosphoribosyl)acetamidine + L-Glutamate (R04463, EC 6.3.5.3). Catalysed by phosphoribosylformylglycinamidine synthase: PFAS (115474651).
5) 2-(Formamido)-N1-(5'-phosphoribosyl)acetamidine <=> Aminoimidazole ribotide. ATP + 2-(Formamido)-N1-(5'-phosphoribosyl)acetamidine <=> ADP + Orthophosphate + Aminoimidazole ribotide (R04208, EC 6.3.3.1). Catalysed by phosphoribosylamine--glycine ligase / phosphoribosylglycinamide formyltransferase / phosphoribosylformylglycinamidine cyclo-ligase: 115458905, 115469475, 115469740.
6) Aminoimidazole ribotide <=> 5-Carboxyamino-1-(5-phospho-D-ribosyl)imidazole. Reaction R07404. No gene is listed for this step.
7) 5-Carboxyamino-1-(5-phospho-D-ribosyl)imidazole <=> 1-(5-Phospho-D-ribosyl)-5-amino-4-imidazolecarboxylate. Reaction R07405. No gene is listed for this step.
8) 1-(5-Phospho-D-ribosyl)-5-amino-4-imidazolecarboxylate <=> 1-(5'-Phosphoribosyl)-5-amino-4-(N-succinocarboxamide)-imidazole. Reaction R04591. No gene is listed for this step.
9) 1-(5'-Phosphoribosyl)-5-amino-4-(N-succinocarboxamide)-imidazole <=> 1-(5'-Phosphoribosyl)-5-amino-4-imidazolecarboxamide. 1-(5'-Phosphoribosyl)-5-amino-4-(N-succinocarboxamide)-imidazole <=> Fumarate + 1-(5'-Phosphoribosyl)-5-amino-4-imidazolecarboxamide (R04559, EC 4.3.2.2). Catalysed by adenylosuccinate lyase: ADSL.
10) 1-(5'-Phosphoribosyl)-5-amino-4-imidazolecarboxamide <=> 1-(5'-Phosphoribosyl)-5-formamido-4-imidazolecarboxamide. 10-Formyltetrahydrofolate + 1-(5'-Phosphoribosyl)-5-amino-4-imidazolecarboxamide <=> Tetrahydrofolate + 1-(5'-Phosphoribosyl)-5-formamido-4-imidazolecarboxamide (R04560, EC 2.1.2.3). Catalysed by phosphoribosylaminoimidazolecarboxamide formyltransferase / IMP cyclohydrolase: ATIC (115474472).
11) 1-(5'-Phosphoribosyl)-5-formamido-4-imidazolecarboxamide <=> IMP. IMP + H2O <=> 1-(5'-Phosphoribosyl)-5-formamido-4-imidazolecarboxamide (R01127, EC 3.5.4.10). Catalysed by phosphoribosylaminoimidazolecarboxamide formyltransferase / IMP cyclohydrolase: ATIC.

[GPI-anchor biosynthesis, core oligosaccharide (module M00065, partly present)]
1) 1-Phosphatidyl-D-myo-inositol <=> (GlcNAc)1 (Ino-P)1. UDP-N-acetyl-D-glucosamine + 1-Phosphatidyl-D-myo-inositol <=> UDP + G00143 (R05916, EC 2.4.1.198). Catalysed by phosphatidylinositol N-acetylglucosaminyltransferase subunit A: PIGA (115469195); phosphatidylinositol N-acetylglucosaminyltransferase subunit H: PIGH (115477809); phosphatidylinositol N-acetylglucosaminyltransferase subunit C: PIGC (115471906); phosphatidylinositol N-acetylglucosaminyltransferase subunit Q: PIGQ (115476128); phosphatidylinositol N-acetylglucosaminyltransferase subunit P: PIGP (115469499); dolichol phosphate-mannose biosynthesis regulatory protein: DPM2 (115473201); phosphatidylinositol N-acetylglucosaminyltransferase subunit Y: PIGY (115461100).
2) (GlcNAc)1 (Ino-P)1 <=> (GlcN)1 (Ino-P)1. G00143 + H2O <=> G00144 + Acetate (R05917, EC 3.5.1.89). Catalysed by N-acetylglucosaminylphosphatidylinositol deacetylase: PIGL (115482450).
3) (GlcN)1 (Ino-P)1 <=> (GlcN)1 (Ino(acyl)-P)1. Reaction R05918. No gene is listed for this step.
4) (GlcN)1 (Ino(acyl)-P)1 <=> (GlcN)1 (Ino(acyl)-P)1 (Man)1. Dolichyl phosphate D-mannose + G00145 <=> Dolichyl phosphate + G00146 (R05919, EC 2.4.1.-). Catalysed by GPI mannosyltransferase 1 subunit M: PIGM (115471320); GPI mannosyltransferase 1 subunit X: PIGX (115478694).
5) (GlcN)1 (Ino(acyl)-P)1 (Man)1 <=> (GlcN)1 (Ino(acyl)-P)1 (Man)2. G00146 + Dolichyl phosphate D-mannose <=> G13128 + Dolichyl phosphate (R12350, EC 2.4.1.-). Catalysed by GPI mannosyltransferase 2: PIGV (115479943).
6) (GlcN)1 (Ino(acyl)-P)1 (Man)2 <=> (GlcN)1 (Ino(acyl)-P)1 (Man)2 (EtN)1 (P)1. G13128 + Phosphatidylethanolamine <=> G00148 + 1,2-Diacyl-sn-glycerol (R12351, EC 2.7.-.-). Catalysed by GPI ethanolamine phosphate transferase 1: PIGN (115470209).
7) (GlcN)1 (Ino(acyl)-P)1 (Man)2 (EtN)1 (P)1 <=> (GlcN)1 (Ino(acyl)-P)1 (Man)3 (EtN)1 (P)1. Dolichyl phosphate D-mannose + G00148 <=> Dolichyl phosphate + G00149 (R05922, EC 2.4.1.-). Catalysed by GPI mannosyltransferase 3: PIGB (115459303).
8) (GlcN)1 (Ino(acyl)-P)1 (Man)3 (EtN)1 (P)1 <=> (GlcN)1 (Ino(acyl)-P)1 (Man)3 (EtN)2 (P)2. Phosphatidylethanolamine + G00149 <=> 1,2-Diacyl-sn-glycerol + G13044 (R08107, EC 2.7.-.-). Catalysed by GPI ethanolamine phosphate transferase 2/3 subunit F: PIGF (115465377); GPI ethanolamine phosphate transferase 3 subunit O: PIGO (115462807).
9) (GlcN)1 (Ino(acyl)-P)1 (Man)3 (EtN)2 (P)2 <=> (GlcN)1 (Ino(acyl)-P)1 (Man)3 (EtN)3 (P)3. Phosphatidylethanolamine + G13044 <=> 1,2-Diacyl-sn-glycerol + G13152 (R12702, EC 2.7.-.-). Catalysed by GPI ethanolamine phosphate transferase 2/3 subunit F: PIGF; ethanolamine phosphate transferase 2 subunit G: PIGG (115463735).

[C19-Steroid hormone biosynthesis (androgen backdoor pathway), pregnenolone => androsterone => dihydrotestosterone (module M00977, partly present)]
1) Pregnenolone <=> 17alpha-Hydroxypregnenolone. Reaction R03783 (CYP17A1), as in step 1 of module M00110.
2) 17alpha-Hydroxypregnenolone <=> 17alpha-Hydroxyprogesterone. 17alpha-Hydroxypregnenolone + NAD+ <=> 17alpha-Hydroxyprogesterone + NADH + H+ (R03327, EC 1.1.1.145, 5.3.3.1). Catalysed by 3beta-hydroxy-Delta5-steroid dehydrogenase / steroid Delta-isomerase: HSD3B1.
3) 17alpha-Hydroxyprogesterone <=> 5alpha-Pregnan-17alpha-ol-3,20-dione. 5alpha-Pregnan-17alpha-ol-3,20-dione + NADP+ <=> 17alpha-Hydroxyprogesterone + NADPH + H+ (R13215, EC 1.3.1.22). Catalysed by 3-oxo-5-alpha-steroid 4-dehydrogenase 1: SRD5A1.
4) 5alpha-Pregnan-17alpha-ol-3,20-dione <=> 5alpha-Pregnane-3alpha,17alpha-diol-20-one. Reaction R13216 or R13217. No gene is listed for this step.
5) 5alpha-Pregnane-3alpha,17alpha-diol-20-one <=> Androsterone. 5alpha-Pregnane-3alpha,17alpha-diol-20-one + [Reduced NADPH---hemoprotein reductase] + Oxygen <=> Androsterone + Acetate + [Oxidized NADPH---hemoprotein reductase] + H2O (R13218, EC 1.14.14.32). Catalysed by steroid 17alpha-monooxygenase / 17alpha-hydroxyprogesterone deacetylase: CYP17A1.
6) Androsterone <=> Androstan-3alpha,17beta-diol. Androstan-3alpha,17beta-diol + NAD+ <=> Androsterone + NADH + H+ (R13039, EC 1.1.1.-). Catalysed by hydroxysteroid 17beta dehydrogenase 11: 115461024. Alternatively: Androsterone + NADPH + H+ <=> Androstan-3alpha,17beta-diol + NADP+ (R13219, EC 1.1.1.64). Catalysed by testosterone 17beta-dehydrogenase (NADP+): HSD17B3.
7) Androstan-3alpha,17beta-diol <=> Dihydrotestosterone. Androstan-3alpha,17beta-diol + NAD+ <=> Dihydrotestosterone + NADH + H+ (R04330, EC 1.1.1.-). Catalysed by 11-cis-retinol dehydrogenase / 3alpha-hydroxysteroid dehydrogenase: RDH5 (115465921).

[De novo pyrimidine biosynthesis, glutamine (+ PRPP) => UMP (module M00051, partly present)]
1) L-Glutamine <=> Carbamoyl phosphate. 2 ATP + L-Glutamine + HCO3- + H2O <=> 2 ADP + Orthophosphate + L-Glutamate + Carbamoyl phosphate (R00575, EC 6.3.5.5). Catalysed by carbamoyl-phosphate synthase / aspartate carbamoyltransferase / dihydroorotase: CAD (115466986).
2) Carbamoyl phosphate <=> N-Carbamoyl-L-aspartate. Carbamoyl phosphate + L-Aspartate <=> Orthophosphate + N-Carbamoyl-L-aspartate (R01397, EC 2.1.3.2). Catalysed by carbamoyl-phosphate synthase / aspartate carbamoyltransferase / dihydroorotase: CAD.
3) N-Carbamoyl-L-aspartate <=> (S)-Dihydroorotate. (S)-Dihydroorotate + H2O <=> N-Carbamoyl-L-aspartate (R01993, EC 3.5.2.3). Catalysed by carbamoyl-phosphate synthase / aspartate carbamoyltransferase / dihydroorotase: CAD.
4) (S)-Dihydroorotate <=> Orotate. (S)-Dihydroorotate + Quinone <=> Orotate + Hydroquinone (R01868, EC 1.3.5.2). Catalysed by dihydroorotate dehydrogenase: DHODH (115471005).
5) Orotate + 5-Phospho-alpha-D-ribose 1-diphosphate <=> Orotidine 5'-phosphate. Orotidine 5'-phosphate + Diphosphate <=> Orotate + 5-Phospho-alpha-D-ribose 1-diphosphate (R01870, EC 2.4.2.10). Catalysed by uridine monophosphate synthetase: UMPS (115474208), 115475161.
6) Orotidine 5'-phosphate <=> UMP. Orotidine 5'-phosphate <=> UMP + CO2 (R00965, EC 4.1.1.23). Catalysed by uridine monophosphate synthetase: UMPS, 115475161.

[Malonate semialdehyde pathway, propanoyl-CoA => acetyl-CoA (module M00013, partly present)]
1) Propanoyl-CoA <=> Propenoyl-CoA. Electron-transferring flavoprotein + Propanoyl-CoA <=> Reduced electron-transferring flavoprotein + Propenoyl-CoA (R04432, EC 1.3.8.1). Catalysed by butyryl-CoA dehydrogenase: ACADS. Alternatively: Propanoyl-CoA + Oxygen <=> Propenoyl-CoA + Hydrogen peroxide (R12356, EC 1.3.3.6). Catalysed by acyl-CoA oxidase: ACOX3, ACOX1.
2) Propenoyl-CoA <=> 3-Hydroxypropionyl-CoA. 3-Hydroxypropionyl-CoA <=> Propenoyl-CoA + H2O (R03045, EC 4.2.1.17). Catalysed by enoyl-CoA hydratase: ECHS1; enoyl-CoA hydratase / 3-hydroxyacyl-CoA dehydrogenase / 3,2-trans-enoyl-CoA isomerase: EHHADH; enoyl-CoA hydratase / long-chain 3-hydroxyacyl-CoA dehydrogenase: 115467008.
3) 3-Hydroxypropionyl-CoA <=> 3-Hydroxypropanoate. 3-Hydroxypropanoate + CoA <=> 3-Hydroxypropionyl-CoA + H2O (R03158, EC 3.1.2.4). Catalysed by 3-hydroxyisobutyryl-CoA hydrolase: HIBCH (115473898).
4) 3-Hydroxypropanoate <=> 3-Oxopropanoate. Reaction R01608. No gene is listed for this step.
5) 3-Oxopropanoate <=> Acetyl-CoA. 3-Oxopropanoate + CoA + NAD+ <=> Acetyl-CoA + CO2 + NADH + H+ (R00705, EC 1.2.1.18, 1.2.1.27). Catalysed by malonate-semialdehyde dehydrogenase (acetylating) / methylmalonate-semialdehyde dehydrogenase: ALDH6A1 (115477451). Alternatively: 3-Oxopropanoate + CoA + NADP+ <=> Acetyl-CoA + CO2 + NADPH + H+ (R00706, EC 1.2.1.18). Catalysed by malonate-semialdehyde dehydrogenase (acetylating) / methylmalonate-semialdehyde dehydrogenase: ALDH6A1.

[Heme biosynthesis, bacteria, glutamyl-tRNA => coproporphyrin III => heme (module M00926, partly present)]
1) L-Glutamyl-tRNA(Glu) <=> (S)-4-Amino-5-oxopentanoate. Reaction R04109. No gene is listed for this step.
2) (S)-4-Amino-5-oxopentanoate <=> 5-Aminolevulinate. Reaction R02272. No gene is listed for this step.
3) 5-Aminolevulinate <=> Porphobilinogen. Reaction R00036 (ALAD), as in step 2 of module M00868.
4) Porphobilinogen <=> Hydroxymethylbilane. Reaction R00084 (HMBS), as in step 3 of module M00868.
5) Hydroxymethylbilane <=> Uroporphyrinogen III. Reaction R03165 (UROS), as in step 4 of module M00868.
6) Uroporphyrinogen III <=> Coproporphyrinogen III. Reaction R03197 (UROD), as in step 5 of module M00868.
7) Coproporphyrinogen III <=> Coproporphyrin III. Coproporphyrinogen III + 3 Oxygen <=> Coproporphyrin III + 3 Hydrogen peroxide (R04178, EC 1.3.3.15). Catalysed by protoporphyrinogen/coproporphyrinogen III oxidase: PPOX.
8) Coproporphyrin III <=> Fe-coproporphyrin III. Fe-coproporphyrin III + 2 H+ <=> Coproporphyrin III + Fe2+ (R11329, EC 4.99.1.9). Catalysed by protoporphyrin/coproporphyrin ferrochelatase: FECH.
9) Fe-coproporphyrin III <=> Heme. Reaction R11522. No gene is listed for this step.

[O-glycan biosynthesis, mucin type core (module M00056, partly present)]
1) [Protein]-L-serine + UDP-N-acetyl-D-galactosamine <=> Tn antigen. UDP-N-acetyl-D-galactosamine + [Protein]-L-serine <=> UDP + Tn antigen (R05907, EC 2.4.1.41). Catalysed by polypeptide N-acetylgalactosaminyltransferase: GALNT17 (115456584), GALNT7 (115461602), GALNTL6 (115462207), GALNT14 (115465563), GALNT2 (115465735), 115466220, GALNT6 (115466770), GALNT11 (115466795), GALNT18 (115468878), GALNT1 (115470971), GALNT12 (115471256), GALNT4 (115471265), GALNT13 (115474530), GALNT3 (115474568), GALNT5 (115474574), GALNT10 (115475358), GALNT16 (115477480), GALNT9 (115480086).
2) Tn antigen <=> Thomsen-Friedenreich antigen. UDP-D-galactose + Tn antigen <=> UDP + Thomsen-Friedenreich antigen (R05908, EC 2.4.1.122). Catalysed by glycoprotein-N-acetylgalactosamine 3-beta-galactosyltransferase: 115465832, 115468844; C1GALT1-specific chaperone 1: C1GALT1C1 (115473969).
3) Thomsen-Friedenreich antigen <=> (Gal)1 (GalNAc)1 (GlcNAc)1 (Ser/Thr)1. UDP-N-acetyl-D-glucosamine + Thomsen-Friedenreich antigen <=> UDP + G00025 (R05912, EC 2.4.1.102). Catalysed by beta-1,3-galactosyl-O-glycosyl-glycoprotein beta-1,6-N-acetylglucosaminyltransferase: GCNT1 (115463320); N-acetylglucosaminyltransferase 3, mucin type: GCNT3 (115460632), 115460633; beta-1,6-N-acetylglucosaminyltransferase 4: GCNT4 (115463076).
4) From the product of step 1: Tn antigen <=> (GalNAc)1 (GlcNAc)1 (Ser/Thr)1. Reaction R05909. No gene is listed for this step.
5) (GalNAc)1 (GlcNAc)1 (Ser/Thr)1 <=> (GalNAc)1 (GlcNAc)2 (Ser/Thr)1. UDP-N-acetyl-D-glucosamine + G00028 <=> UDP + G00029 (R05915, EC 2.4.1.148). Catalysed by N-acetylglucosaminyltransferase 3, mucin type: GCNT3, 115460633.
6) From the product of step 1: Tn antigen <=> (GalNAc)1 (GlcNAc)1 (Ser/Thr)1. UDP-N-acetyl-D-glucosamine + Tn antigen <=> UDP + G00031 (R05910, EC 2.4.1.102). Catalysed by beta-1,3-galactosyl-O-glycosyl-glycoprotein beta-1,6-N-acetylglucosaminyltransferase: GCNT1.

[NAD biosynthesis, aspartate => quinolinate => NAD (module M00115, partly present)]
1) L-Aspartate <=> Iminoaspartate. L-Aspartate + NAD+ <=> Iminoaspartate + NADH + H+ (R07410, EC 1.4.1.21). Catalysed by aspartate dehydrogenase: ASPDH (115466640). Alternatively: L-Aspartate + NADP+ <=> Iminoaspartate + NADPH + H+ (R07407, EC 1.4.1.21). Catalysed by aspartate dehydrogenase: ASPDH.
2) Iminoaspartate <=> Quinolinate. Reaction R04292. No gene is listed for this step.
3) Quinolinate <=> Nicotinate D-ribonucleotide. Reaction R03348 (115474372, 115474980), as in step 7 of module M00912.
4) Nicotinate D-ribonucleotide <=> Deamino-NAD+. Reaction R03005 (NMNAT2, NMNAT1), as in step 8 of module M00912.
5) Deamino-NAD+ <=> NAD+. Reaction R00257 (NADSYN1), as in step 9 of module M00912.

[C21-Steroid hormone biosynthesis, progesterone => corticosterone/aldosterone (module M00108, partly present)]
1) Progesterone <=> 11-Deoxycorticosterone. Progesterone + [Reduced NADPH---hemoprotein reductase] + Oxygen <=> 11-Deoxycorticosterone + [Oxidized NADPH---hemoprotein reductase] + H2O (R02213, EC 1.14.14.16). Catalysed by steroid 21-monooxygenase: 115459441, CYP21A2.
2) 11-Deoxycorticosterone <=> Corticosterone. 11-Deoxycorticosterone + 2 Reduced ferredoxin + Oxygen + 2 H+ <=> Corticosterone + 2 Oxidized ferredoxin + H2O (R03851, EC 1.14.15.4). Catalysed by steroid 11beta-monooxygenase: 115481511.
3) Corticosterone <=> 18-Hydroxycorticosterone. Reaction R03262. No gene is listed for this step.
4) 18-Hydroxycorticosterone <=> Aldosterone. Reaction R03263. No gene is listed for this step.

[Conjugated bile acid biosynthesis, cholate => taurocholate/glycocholate (module M00106, partly present)]
1) Cholic acid <=> Choloyl-CoA. Reaction R02794. No gene is listed for this step.
2) Choloyl-CoA <=> Taurocholate. Choloyl-CoA + Taurine <=> CoA + Taurocholate (R03720, EC 2.3.1.65). Catalysed by bile acid-CoA:amino acid N-acyltransferase: BAAT.
3) From the product of step 1: Choloyl-CoA <=> Glycocholate. Choloyl-CoA + Glycine <=> CoA + Glycocholate (R03718, EC 2.3.1.65). Catalysed by bile acid-CoA:amino acid N-acyltransferase: BAAT.

[Phosphatidylethanolamine (PE) biosynthesis, PA => PS => PE (module M00093, partly present)]
1) Phosphatidate <=> CDP-diacylglycerol. CTP + Phosphatidate <=> Diphosphate + CDP-diacylglycerol (R01799, EC 2.7.7.41). Catalysed by phosphatidate cytidylyltransferase: CDS1 (115461057), CDS2 (115468100).
2) CDP-diacylglycerol <=> Phosphatidylserine. Reaction R01800. No gene is listed for this step.
3) Phosphatidylserine <=> Phosphatidylethanolamine. Phosphatidylserine <=> Phosphatidylethanolamine + CO2 (R02055, EC 4.1.1.65). Catalysed by phosphatidylserine decarboxylase: 115474697, PISD (115479596).

[UDP-GlcA biosynthesis, myo-inositol => GlcA => UDP-GlcA (module M00994, partly present)]
1) myo-Inositol <=> D-Glucuronate. myo-Inositol + Oxygen <=> D-Glucuronate + H2O (R01184, EC 1.13.99.1). Catalysed by inositol oxygenase: 115478682, MIOX (115479118).
2) D-Glucuronate <=> D-Glucuronate 1-phosphate. ATP + D-Glucuronate <=> ADP + D-Glucuronate 1-phosphate (R01476, EC 2.7.1.43). Catalysed by glucuronokinase: 115482084.
3) D-Glucuronate 1-phosphate <=> UDP-glucuronate. Reaction R01381. No gene is listed for this step.

[Further reactions]
* Obtusifoliol <=> 4alpha-Methyl-5alpha-ergosta-8,14,24(28)-trien-3beta-ol. Obtusifoliol + 3 [Reduced NADPH---hemoprotein reductase] + 3 Oxygen <=> 4alpha-Methyl-5alpha-ergosta-8,14,24(28)-trien-3beta-ol + Formate + 3 [Oxidized NADPH---hemoprotein reductase] + 4 H2O (R05731, EC 1.14.14.154). Catalysed by sterol 14alpha-demethylase: CYP51A1.
* 4alpha-Methyl-5alpha-ergosta-8,14,24(28)-trien-3beta-ol <=> 4alpha-Methylfecosterol. 4alpha-Methyl-5alpha-ergosta-8,14,24(28)-trien-3beta-ol + NADPH + H+ <=> 4alpha-Methylfecosterol + NADP+ (R07483, EC 1.3.1.70). Catalysed by Delta14-sterol reductase: TM7SF2.
* 4alpha-Methylfecosterol <=> 24-Methylenelophenol (R07484, EC 5.3.3.5). Catalysed by cholestenol Delta-isomerase: 115462398.
* Delta7-Avenasterol <=> 5-Dehydroavenasterol. Delta7-Avenasterol + 2 Ferrocytochrome b5 + Oxygen + 2 H+ <=> 5-Dehydroavenasterol + 2 Ferricytochrome b5 + 2 H2O (R07486, EC 1.14.19.20). Catalysed by Delta7-sterol 5-desaturase: SC5D.
* 5-Dehydroavenasterol <=> Isofucosterol (R07487, EC 1.3.1.21). Catalysed by 7-dehydrocholesterol reductase: DHCR7.
* Isofucosterol <=> beta-Sitosterol. Isofucosterol + NADPH + H+ <=> beta-Sitosterol + NADP+ (R07488, EC 1.3.1.-). Catalysed by Delta24-sterol reductase: 115458962, DHCR24.
* Episterol <=> 5-Dehydroepisterol. Episterol + 2 Ferrocytochrome b5 + Oxygen + 2 H+ <=> 5-Dehydroepisterol + 2 Ferricytochrome b5 + 2 H2O (R07491, EC 1.14.19.20). Catalysed by Delta7-sterol 5-desaturase: SC5D.
* 5-Dehydroepisterol <=> 24-Methylenecholesterol (R07492, EC 1.3.1.21). Catalysed by 7-dehydrocholesterol reductase: DHCR7.
* 24-Methylenecholesterol <=> Campesterol. 24-Methylenecholesterol + NADPH + H+ <=> Campesterol + NADP+ (R07493, EC 1.3.1.-). Catalysed by Delta24-sterol reductase: 115458962, DHCR24.
* (3S)-Citramalyl-CoA <=> Acetyl-CoA + Pyruvate (R00237, EC 4.1.3.25). Catalysed by (S)-citramalyl-CoA lyase: CLYBL (115469064).
* OPC8-CoA <=> trans-2-Enoyl-OPC8-CoA. OPC8-CoA + FAD <=> trans-2-Enoyl-OPC8-CoA + FADH2 (R07888, EC 1.3.3.6). Catalysed by acyl-CoA oxidase: ACOX3, ACOX1.
* 3-Oxo-OPC8-CoA <=> OPC6-CoA. OPC6-CoA + Acetyl-CoA <=> CoA + 3-Oxo-OPC8-CoA (R07891, EC 2.3.1.16). Catalysed by acetyl-CoA acyltransferase 1: ACAA1.
* OPC6-CoA <=> trans-2-Enoyl-OPC6-CoA. OPC6-CoA + FAD <=> trans-2-Enoyl-OPC6-CoA + FADH2 (R07892, EC 1.3.3.6). Catalysed by acyl-CoA oxidase: ACOX3, ACOX1.
* 3-Oxo-OPC6-CoA <=> OPC4-CoA. OPC4-CoA + Acetyl-CoA <=> CoA + 3-Oxo-OPC6-CoA (R07895, EC 2.3.1.16). Catalysed by acetyl-CoA acyltransferase 1: ACAA1.
* OPC4-CoA <=> trans-2-Enoyl-OPC4-CoA. OPC4-CoA + FAD <=> trans-2-Enoyl-OPC4-CoA + FADH2 (R07896, EC 1.3.3.6). Catalysed by acyl-CoA oxidase: ACOX3, ACOX1.
* 3-Oxo-OPC4-CoA <=> (+)-7-Isojasmonic acid CoA. (+)-7-Isojasmonic acid CoA + Acetyl-CoA <=> CoA + 3-Oxo-OPC4-CoA (R07899, EC 2.3.1.16). Catalysed by acetyl-CoA acyltransferase 1: ACAA1.
* Pyruvate <=> Oxaloacetate. ATP + Pyruvate + HCO3- <=> ADP + Orthophosphate + Oxaloacetate (R00344, EC 6.4.1.1). Catalysed by pyruvate carboxylase: PC (115481194).
* Citrate <=> Acetyl-CoA. ATP + Citrate + CoA <=> ADP + Orthophosphate + Acetyl-CoA + Oxaloacetate (R00352, EC 2.3.3.8). Catalysed by ATP citrate (pro-S)-lyase: ACLY (115481438).
* (2S)-Ethylmalonyl-CoA <=> (2R)-Ethylmalonyl-CoA (R09979, EC 5.1.99.1). Catalysed by methylmalonyl-CoA/ethylmalonyl-CoA epimerase: MCEE.
